A KEGG organism pathway
Organism: Mycobacterium canettii CIPT 140010059 (Prokaryotes > Bacteria > Actinomycetota > Mycobacterium)
The steps and any description are KEGG's general ones. This genome's genes are matched to them by orthology.
Only part of this genome's gene assignments is listed here.

Reaction sequence 1
Step 1: L-Ornithine <=> L-Glutamate 5-semialdehyde. L-Ornithine + 2-Oxoglutarate <=> L-Glutamate 5-semialdehyde + L-Glutamate (R00667, EC 2.6.1.13). Catalysed by ornithine--oxo-acid transaminase: rocD1 (MCAN_23531).
Step 2: L-Glutamate 5-semialdehyde <=> (S)-1-Pyrroline-5-carboxylate. L-Glutamate 5-semialdehyde <=> (S)-1-Pyrroline-5-carboxylate + H2O (R03314). Non-enzymatic.
Step 3: (S)-1-Pyrroline-5-carboxylate <=> L-Proline. L-Proline + NAD+ <=> (S)-1-Pyrroline-5-carboxylate + NADH + H+ (R01248, EC 1.5.1.2). Catalysed by pyrroline-5-carboxylate reductase: proC (MCAN_05011). Alternatively: L-Proline + NADP+ <=> (S)-1-Pyrroline-5-carboxylate + NADPH + H+ (R01251, EC 1.5.1.2). Catalysed by pyrroline-5-carboxylate reductase: proC.
Step 4: L-Proline => (S)-1-Pyrroline-5-carboxylate. L-Proline + Quinone <=> (S)-1-Pyrroline-5-carboxylate + Hydroquinone (R01253, EC 1.5.5.2). Catalysed by proline dehydrogenase: MCAN_11991.

Reaction sequence 2
Step 1: L-Glutamate => L-Glutamyl 5-phosphate. ATP + L-Glutamate <=> ADP + L-Glutamyl 5-phosphate (R00239, EC 2.7.2.11). Catalysed by glutamate 5-kinase: proB (MCAN_24781).
Step 2: L-Glutamyl 5-phosphate => L-Glutamate 5-semialdehyde. L-Glutamate 5-semialdehyde + Orthophosphate + NADP+ <=> L-Glutamyl 5-phosphate + NADPH + H+ (R03313, EC 1.2.1.41). Catalysed by glutamate-5-semialdehyde dehydrogenase: proA (MCAN_24641).
Step 3: L-Glutamate 5-semialdehyde <=> (S)-1-Pyrroline-5-carboxylate. L-Glutamate 5-semialdehyde <=> (S)-1-Pyrroline-5-carboxylate + H2O (R03314). Non-enzymatic.
Step 4: (S)-1-Pyrroline-5-carboxylate <=> L-Proline. Reaction R01251 (proC), as in step 3 of reaction sequence 1.

Reaction sequence 3 (genes listed for only part of it)
Step 1: Putrescine => N-Acetylputrescine. Reaction R01156.
Step 2: N-Acetylputrescine => N4-Acetylaminobutanal. N-Acetylputrescine + H2O + Oxygen <=> N4-Acetylaminobutanal + Ammonia + Hydrogen peroxide (R04025, EC 1.4.3.4). Catalysed by monoamine oxidase: aofH (MCAN_31851).
Step 3: N4-Acetylaminobutanal => 4-Acetamidobutanoate. N4-Acetylaminobutanal + NAD+ + H2O <=> 4-Acetamidobutanoate + NADH + H+ (R05050, EC 1.2.1.3). Catalysed by aldehyde dehydrogenase (NAD+): MCAN_01501, MCAN_02291, aldA (MCAN_07721).
Step 4: 4-Acetamidobutanoate => 4-Aminobutanoate. Reaction R01987.

Further reactions
S-Adenosylmethioninamine + Putrescine => Spermidine. S-Adenosylmethioninamine + Putrescine <=> 5'-Methylthioadenosine + Spermidine (R01920, EC 2.5.1.16). Catalysed by spermidine synthase: speE (MCAN_26431).
L-Glutamate 5-semialdehyde => L-Glutamate. L-Glutamate 5-semialdehyde + NADP+ + H2O <=> L-Glutamate + NADPH + H+ (R13148, EC 1.2.1.88). Catalysed by 1-pyrroline-5-carboxylate dehydrogenase: rocA (MCAN_11981).
L-Arginine => L-Ornithine. L-Arginine + 2 H2O <=> L-Ornithine + CO2 + 2 Ammonia (R13308, EC 3.5.3.27). Catalysed by arginine dihydrolase: MCAN_23541.
4-Guanidinobutanamide => 4-Guanidinobutanoate. 4-Guanidinobutanamide + H2O <=> 4-Guanidinobutanoate + Ammonia (R03180, EC 3.5.1.4). Catalysed by amidase: amiB2 (MCAN_12771), amiA2 (MCAN_23951), amiC (MCAN_29091), MCAN_31901, amiD (MCAN_34011).
4-Aminobutyraldehyde => 4-Aminobutanoate. 4-Aminobutyraldehyde + NADP+ + H2O <=> 4-Aminobutanoate + NADPH + H+ (R01986, EC 1.2.1.3). Catalysed by aldehyde dehydrogenase (NAD+): MCAN_01501, MCAN_02291, aldA.
4-Aminobutyraldehyde => 4-Aminobutanoate. 4-Aminobutyraldehyde + NAD+ + H2O <=> 4-Aminobutanoate + NADH + H+ (R02549, EC 1.2.1.3). Catalysed by aldehyde dehydrogenase (NAD+): MCAN_01501, MCAN_02291, aldA.
L-Glutamate 5-semialdehyde => L-Glutamate. L-Glutamate 5-semialdehyde + NAD+ + H2O <=> L-Glutamate + NADH + H+ (R00245, EC 1.2.1.88). Catalysed by 1-pyrroline-5-carboxylate dehydrogenase: rocA.
(S)-1-Pyrroline-5-carboxylate => L-Glutamate. (S)-1-Pyrroline-5-carboxylate + NAD+ + 2 H2O <=> L-Glutamate + NADH + H+ (R00707, EC 1.2.1.88). Catalysed by 1-pyrroline-5-carboxylate dehydrogenase: rocA.
L-1-Pyrroline-3-hydroxy-5-carboxylate => Hydroxyproline. Hydroxyproline + NAD+ <=> L-1-Pyrroline-3-hydroxy-5-carboxylate + NADH + H+ (R03291, EC 1.5.1.2). Catalysed by pyrroline-5-carboxylate reductase: proC.
L-1-Pyrroline-3-hydroxy-5-carboxylate => Hydroxyproline. Hydroxyproline + NADP+ <=> L-1-Pyrroline-3-hydroxy-5-carboxylate + NADPH + H+ (R03293, EC 1.5.1.2). Catalysed by pyrroline-5-carboxylate reductase: proC.
L-4-Hydroxyglutamate semialdehyde => L-erythro-4-Hydroxyglutamate. L-erythro-4-Hydroxyglutamate + NADH + H+ <=> L-4-Hydroxyglutamate semialdehyde + NAD+ + H2O (R05051, EC 1.2.1.88). Catalysed by 1-pyrroline-5-carboxylate dehydrogenase: rocA.
L-1-Pyrroline-3-hydroxy-5-carboxylate => L-erythro-4-Hydroxyglutamate. L-1-Pyrroline-3-hydroxy-5-carboxylate + NAD+ + 2 H2O <=> L-erythro-4-Hydroxyglutamate + NADH + H+ (R04444, EC 1.2.1.88). Catalysed by 1-pyrroline-5-carboxylate dehydrogenase: rocA.
L-1-Pyrroline-3-hydroxy-5-carboxylate => L-erythro-4-Hydroxyglutamate. L-1-Pyrroline-3-hydroxy-5-carboxylate + NADP+ + 2 H2O <=> L-erythro-4-Hydroxyglutamate + NADPH + H+ (R04445, EC 1.2.1.88). Catalysed by 1-pyrroline-5-carboxylate dehydrogenase: rocA.
D-Proline => 1-Pyrroline-2-carboxylate. D-Proline + Oxygen <=> 1-Pyrroline-2-carboxylate + Hydrogen peroxide (R02894, EC 1.4.3.3). Catalysed by D-amino-acid oxidase: aao (MCAN_19211).
Peptide => L-Proline. Peptide + H2O <=> L-Proline + Peptide (R00135, EC 3.4.11.5). Catalysed by proline iminopeptidase: pip (MCAN_08421).

The pathway described above: Arginine and proline metabolism - Mycobacterium canettii CIPT 140010059
KEGG pathway mce00330
Class: Metabolism > Amino acid metabolism

Modules complete in this genome
Proline biosynthesis, glutamate => proline (M00015)
Proline degradation, proline => glutamate (M00970)
Proline metabolism (M00972)
